Nitrogen Metabolism in an organism that the file does not name
Subsystem of test_dfba_model (Halo-GEM), a genome-scale metabolic model of an organism that the file does not name. It holds 5 reactions and 4 genes.

reaction | equation | compartment | EC | gene rule | PMID
Nitric oxide dioxygenase (No1) | NADH + 2 Nitric oxide + 2 O2 + 1.37506e-05 prot_TD01GL002111 → 2 Nitrate + NAD+ + H+ | cytosol | 1.14.12.17 | TD01GL002111 | -
Nitric oxide dioxygenase (No1) | NADPH + 2 Nitric oxide + 2 O2 + 0.000420933 prot_TD01GL002111 → 2 Nitrate + NADP+ + H+ | cytosol | 1.14.12.17 | TD01GL002111 | -
Allantoate amidinohydrolase | Allantoate + H2O + 2 H+ → Ammonium + CO2 + S-ureidoglycine | cytosol | - | TD01GL003387 | -
Ureidoglycine aminohydrolase | H2O + S-ureidoglycine → Ammonium + (-)-Ureidoglycolate | cytosol | - | TD01GL003017 | -
Ureidoglycolate hydrolase (No1) | (-)-Ureidoglycolate + H2O + 2 H+ + 3.71492e-06 prot_TD01GL003016 → 2 Ammonium + CO2 + Glyoxylate | cytosol | 3.5.1.116, 3.5.3.19 | TD01GL003016 | -